Threonine and Lysine Metabolism in Escherichia coli str. K-12 substr. MG1655
Subsystem of m9-EX_fru_e10.0Context_Model (extrevaro/e-merlin), a genome-scale metabolic model of Escherichia coli str. K-12 substr. MG1655. It holds 14 reactions and 16 genes.
The model file names no subsystems; reactions are grouped by the subsystem or pathway that their identifiers have in BiGG, VMH, KEGG or MetaCyc, so a group may be only a fragment of its pathway.

1. Aspartate kinase (ASPK), EC 2.7.2.4
   L-Aspartate + ATP C10H12N5O13P3 <-> 4-Phospho-L-aspartate + ADP C10H12N5O10P2  (cytosol)
   Genes: thrA [b0002] or metL [b3940] or lysC [b4024]

2. Aspartate-semialdehyde dehydrogenase (ASAD), EC 1.2.1.11
   L-Aspartate 4-semialdehyde + NADP+ + Phosphate <-> 4-Phospho-L-aspartate + H+ + NADPH  (cytosol)
   Genes: asd [b3433]

3. Homoserine dehydrogenase (NADPH) (HSDy), EC 1.1.1.3
   L-Homoserine + NADP+ <-> L-Aspartate 4-semialdehyde + H+ + NADPH  (cytosol)
   Genes: thrA [b0002] or metL [b3940]

4. Dihydrodipicolinate synthase (DHDPS)
   L-Aspartate 4-semialdehyde + Pyruvate -> 2,3-Dihydrodipicolinate + 2 H2O + H+  (cytosol)
   Genes: dapA [b2478]

5. Dihydrodipicolinate reductase (NADPH) (DHDPRy), EC 1.3.1.26
   2,3-Dihydrodipicolinate + H+ + NADPH -> NADP+ + 2,3,4,5-Tetrahydrodipicolinate  (cytosol)
   Genes: dapB [b0031]

6. Tetrahydrodipicolinate succinylase (THDPS), EC 2.3.1.117
   H2O + Succinyl-CoA + 2,3,4,5-Tetrahydrodipicolinate -> CoA + N-Succinyl-2-L-amino-6-oxoheptanedioate  (cytosol)
   Genes: dapD [b0166]

7. Succinyldiaminopimelate transaminase (SDPTA), EC 2.6.1.17
   2-Oxoglutarate + N-Succinyl-LL-2,6-diaminoheptanedioate <-> L-Glutamate + N-Succinyl-2-L-amino-6-oxoheptanedioate  (cytosol)
   Genes: argD [b3359]

8. Homoserine kinase (HSK), EC 2.7.1.39
   ATP C10H12N5O13P3 + L-Homoserine -> ADP C10H12N5O10P2 + H+ + O-Phospho-L-homoserine  (cytosol)
   Genes: thrB [b0003]

9. Threonine synthase (THRS), EC 4.2.3.1
   H2O + O-Phospho-L-homoserine -> Phosphate + L-Threonine  (cytosol)
   Genes: thrC [b0004]

10. Threonine aldolase (THRA), EC 4.1.2.48, 4.1.2.5
   L-Threonine -> Acetaldehyde + Glycine  (cytosol)
   Genes: ltaE [b0870] or glyA [b2551]

11. Succinyl-diaminopimelate desuccinylase (SDPDS), EC 3.5.1.18
   H2O + N-Succinyl-LL-2,6-diaminoheptanedioate -> LL-2,6-Diaminoheptanedioate + Succinate  (cytosol)
   Genes: dapE [b2472]

12. Diaminopimelate epimerase (DAPE), EC 5.1.1.7
   LL-2,6-Diaminoheptanedioate <-> Meso-2,6-Diaminoheptanedioate  (cytosol)
   Genes: dapF [b3809]

13. Diaminopimelate decarboxylase (DAPDC), EC 4.1.1.20
   Meso-2,6-Diaminoheptanedioate + H+ -> CO2 + L-Lysine  (cytosol)
   Genes: lysA [b2838]

14. Phospho-L-threonine phosphatase (periplasmic) (PTHRpp), EC 3.1.3
   H2O + L-Threonine O-3-phosphate -> Phosphate + L-Threonine  (periplasm)
   Genes: aphA [b4055]

Genes: thrA, metL, lysC, lysA, dapF, dapB, dapA, asd, thrB, dapE, argD, aphA, ltaE, glyA, thrC, dapD